Thiamine metabolism in Saccharomyces cerevisiae S288C
Subsystem of Model Exported from COBRA Toolbox (hongzhonglu/yeast_GEM_multi_omics_analysis), a genome-scale metabolic model of Saccharomyces cerevisiae S288C. It holds 13 reactions and 8 genes.

1. 4-amino-5-hydroxymethyl-2-methylpyrimidine synthetase (r_1603)
   5'-phosphoribosyl-5-aminoimidazole -> 4-amino-5-hydroxymethyl-2-methylpyrimidine + glycolaldehyde + H+ + phosphate  (cytoplasm)
   Genes: THI5
   Note: model.S(601,2491) curated (PR #222)

2. hydroxymethylpyrimidine kinase (ATP) (r_0561)
   4-amino-5-hydroxymethyl-2-methylpyrimidine + ATP -> 4-amino-2-methyl-5-phosphomethylpyrimidine + ADP + H+  (cytoplasm)
   Genes: THI20 or THI21 or THI22

3. phosphomethylpyrimidine kinase (r_0903)
   4-amino-2-methyl-5-phosphomethylpyrimidine + ATP -> 4-amino-2-methyl-5-diphosphomethylpyrimidine + ADP  (cytoplasm)
   Genes: THI20 or THI21 or THI22

4. thiamine-phosphate diphosphorylase (r_1036)
   4-amino-2-methyl-5-diphosphomethylpyrimidine + 4-methyl-5-(2-phosphonooxyethyl)thiazole + H+ -> diphosphate + TMP  (cytoplasm)
   Genes: THI6

5. thiamin phosphatase (r_2064)
   H2O + TMP -> phosphate + thiamine  (cytoplasm)
   Genes: DIA3

6. thiaminase (r_2065)
   H2O + thiamine -> 4-amino-5-hydroxymethyl-2-methylpyrimidine + 5-(2-hydroxyethyl)-4-methylthiazole + H+  (cytoplasm)

7. hydroxyethylthiazole kinase (r_0556)
   5-(2-hydroxyethyl)-4-methylthiazole + ATP -> 4-methyl-5-(2-phosphonooxyethyl)thiazole + ADP + H+  (cytoplasm)
   Genes: THI6

8. thiamine-phosphate kinase (r_2069)
   ATP + TMP -> ADP + TDP  (cytoplasm)

9. thiamine phosphate synthase (r_4753)
   4-amino-2-methyl-5-diphosphomethylpyrimidine + 2 H+ + 2-(2-carboxy-4-methylthiazol-5-yl)ethyl phosphate <-> CO2 + diphosphate + TMP  (cytoplasm)
   Genes: THI6
   Note: New rxns from databases curation (PR #304)

10. thiazole phosphate synthesis (ribose 5-phosphate) (r_2070)
   H+ + L-cysteine + L-glycine + O-acetyl-L-homoserine + ribose-5-phosphate -> 4-methyl-5-(2-phosphonooxyethyl)thiazole + acetate + ammonium + CO2 + gamma-aminobutyrate + 3 H2O + pyruvate  (cytoplasm)

11. thiazole phosphate synthesis (xylulose 5-phosphate) (r_2071)
   D-xylulose 5-phosphate + H+ + L-cysteine + L-glycine + O-acetyl-L-homoserine -> 4-methyl-5-(2-phosphonooxyethyl)thiazole + acetate + ammonium + CO2 + gamma-aminobutyrate + 3 H2O + pyruvate  (cytoplasm)

12. L-cysteine:sulfur-acceptor sulfurtransferase (r_4173)
   (sulfur carrier)-H + L-cysteine <-> L-alanine + (sulfur carrier)-SH  (cytoplasm)
   Genes: NFS1
   Note: added after new annotation (PR #142)

13. Thiamine thiazole synthase (Thiazole biosynthetic enzyme) (r_4252)
   L-glycine + NAD + Sulfur donor <-> 3 H2O + nicotinamide + ADP-5-ethyl-4-methylthiazole-2-carboxylate  (cytoplasm)
   Genes: THI4
   Note: added after new annotation (PR #142) | MetaNetX ID curated (PR #220)